One subsystem of Lactobacillus bifermentans DSM 20003 (Tjmoutinho/Lactobacillus), a genome-scale metabolic model of Loigolactobacillus bifermentans DSM 20003: 7 reactions and 9 genes.
The model file names no subsystems; reactions are grouped by the subsystem or pathway that their identifiers have in BiGG, VMH, KEGG or MetaCyc, so a group may be only a fragment of its pathway.

1. rxn04723, EC 1.2.1.-
   H2O + NAD + 3-Methylsalicylaldehyde <=> NADH + 2 H+ + 3-Methylsalicylate  (cytosol)
   Genes: 1423726_._3_._peg_._2894

2. (2-naphthyl)methanol:NAD+ oxidoreductase, EC 1.1.1.1
   NAD + (2-Naphthyl)methanol <=> NADH + H+ + 2-Naphthaldehyde  (cytosol)
   Genes: 1423726_._3_._peg_._1083 or 1423726_._3_._peg_._1132 or 1423726_._3_._peg_._1268 or 1423726_._3_._peg_._1977 or 1423726_._3_._peg_._2271 or 1423726_._3_._peg_._2561 or 1423726_._3_._peg_._3009 or 1423726_._3_._peg_._3155

3. rxn04737, EC 1.2.1.-
   H2O + NAD + 2-Naphthaldehyde <=> NADH + 2 H+ + 2-Naphthoic acid  (cytosol)
   Genes: 1423726_._3_._peg_._2894

4. salicylaldehyde:NAD+ oxidoreductase, EC 1.2.1.-, 1.2.1.65
   H2O + NAD + Salicylaldehyde <=> NADH + 2 H+ + SALC  (cytosol)
   Genes: 1423726_._3_._peg_._2894

5. 1-hydroxymethylnaphthalene:NAD+ oxidoreductase, EC 1.1.1.1
   NAD + 1-Naphthalenemethanol <=> NADH + H+ + 1-Naphthaldehyde  (cytosol)
   Genes: 1423726_._3_._peg_._1083 or 1423726_._3_._peg_._1132 or 1423726_._3_._peg_._1268 or 1423726_._3_._peg_._1977 or 1423726_._3_._peg_._2271 or 1423726_._3_._peg_._2561 or 1423726_._3_._peg_._3009 or 1423726_._3_._peg_._3155

6. rxn04727, EC 1.2.1.-
   H2O + NAD + 1-Naphthaldehyde <=> NADH + 2 H+ + 1-Naphthoic acid  (cytosol)
   Genes: 1423726_._3_._peg_._2894

7. rxn04744, EC 1.2.1.-
   H2O + NAD + 4-Hydroxymethylsalicylaldehyde <=> NADH + 2 H+ + 4-Hydroxymethylsalicylate  (cytosol)
   Genes: 1423726_._3_._peg_._2894

Genes: 1423726_._3_._peg_._2894, 1423726_._3_._peg_._1083, 1423726_._3_._peg_._1132, 1423726_._3_._peg_._1268, 1423726_._3_._peg_._1977, 1423726_._3_._peg_._2271, 1423726_._3_._peg_._2561, 1423726_._3_._peg_._3009, 1423726_._3_._peg_._3155

Subsystem: Naphthalene degradation